One subsystem of 1496.3080.PATRIC.KEGGprot.bhi (csbl/cdifficile_diet_interactions), a genome-scale metabolic model of an organism or community that the file does not name: 4 reactions and 9 genes.
The model file names no subsystems; reactions are grouped by the subsystem or pathway that their identifiers have in BiGG, VMH, KEGG or MetaCyc, so a group may be only a fragment of its pathway.
Gene identifiers with a prefix, such as mhu:Mhun_2735, appear to be sequence matches in KEGG and can belong to other species.

1. 4-Carboxymuconolactone carboxy-lyase, EC 4.1.1.44
   4-Carboxymuconolactone + H+ → CO2 + 3-oxoadipate-enol-lactone  (cytosol)
   Genes: mhu:Mhun_2735 or rsc:RCFBP_11121

2. 4-Carboxymethylbut-3-en-4-olide enol-lactonohydrolase, EC 3.1.1.24
   3-oxoadipate-enol-lactone + H2O ⇌ 3-Oxoadipate + H+  (cytosol)
   Genes: play:DNR44_016215 or prt:AUC31_05655 or fsu:Fisuc_1824 or bcl:ABC1120 or hru:Halru_2066

3. 2-Hydroxymuconate-Semialdehyde Formylhydrolase, EC 3.7.1.9
   2-Hydroxymuconic semialdehyde + H2O → Formate + H+ + Oxopent-4-enoate  (cytosol)
   Genes: pnp:IJ22_48610

4. 2,5-Dihydro-5-oxofuran-2-acetate lyase (decyclizing), EC 5.5.1.1
   cis,cis-Muconate + H+ ⇌ (+)-Muconolactone  (cytosol)
   Genes: bkw:BkAM31D_16425

Subsystem: Benzoate degradation